One subsystem of matlab (LabFisUFV/lista-GEM), a genome-scale metabolic model of an organism or community that the file does not name: 35 reactions and 16 genes.
The model file names no subsystems; reactions are grouped by the subsystem or pathway that their identifiers have in BiGG, VMH, KEGG or MetaCyc, so a group may be only a fragment of its pathway.

- 2 acetyl-CoA => acetoacetyl-CoA + CoA in the cytoplasm. acetyl-CoA C-acetyltransferase (EC 2.3.1.9), encoded by ODQ70042.1 or ODQ73140.1 or ODQ74452.1 or ODQ76795.1. Included by getModelFromHomology
- acetoacetyl-CoA + acetyl-CoA + H2O => 3-hydroxy-3-methylglutaryl-CoA + CoA + H+ in the cytoplasm. hydroxymethylglutaryl CoA synthase (EC 2.3.3.10), encoded by ODQ73086.1. Included by getModelFromHomology
- 3-hydroxy-3-methylglutaryl-CoA + 2 H+ + 2 NADPH => (R)-mevalonate + CoA + 2 NADP(+) in the cytoplasm. hydroxymethylglutaryl CoA reductase (EC 1.1.1.34), encoded by ODQ70929.1. Included by getModelFromHomology
- (R)-mevalonate + ATP => (R)-5-phosphomevalonic acid + ADP + H+ in the cytoplasm. mevalonate kinase (atp) (EC 2.7.1.36), encoded by ODQ69215.1 or ODQ70612.1 or ODQ72613.1. Included by getModelFromHomology
- (R)-5-phosphomevalonic acid + ATP => (R)-5-diphosphomevalonic acid + ADP in the cytoplasm. phosphomevalonate kinase (EC 2.7.4.2), encoded by ODQ75405.1. Included by getModelFromHomology
- (R)-5-diphosphomevalonic acid + ATP => ADP + CO2 + isopentenyl diphosphate + phosphate in the cytoplasm. mevalonate pyrophoshate decarboxylase (EC 4.1.1.33), encoded by ODQ74834.1. Included by getModelFromHomology
- isopentenyl diphosphate + prenyl diphosphate(3-) => diphosphate + geranyl diphosphate in the cytoplasm. dimethylallyltranstransferase (EC 2.5.1.1, 2.5.1.10), encoded by ODQ75043.1. Included by getModelFromHomology
- geranyl diphosphate + isopentenyl diphosphate => farnesyl diphosphate + diphosphate in the cytoplasm. geranyltranstransferase (EC 2.5.1.1, 2.5.1.10), encoded by ODQ75043.1. Included by getModelFromHomology
- farnesyl diphosphate + isopentenyl diphosphate => geranylgeranyl diphosphate + diphosphate in the cytoplasm. farnesyltranstransferase (EC 2.5.1.-, 2.5.1.1, 2.5.1.10, 2.5.1.29), encoded by ODQ75122.1. Included by getModelFromHomology
- isopentenyl diphosphate <=> prenyl diphosphate(3-) in the cytoplasm. isopentenyl-diphosphate D-isomerase (EC 5.3.3.2), encoded by ODQ71283.1. Included by getModelFromHomology
- (R)-mevalonate + CTP => (R)-5-phosphomevalonic acid + CDP + H+ in the cytoplasm. mevalonate kinase (ctp) (EC 2.7.1.36), encoded by ODQ69215.1 or ODQ70612.1 or ODQ72613.1. Included by getModelFromHomology
- (R)-mevalonate + GTP => (R)-5-phosphomevalonic acid + GDP + H+ in the cytoplasm. mevalonate kinase (gtp) (EC 2.7.1.36), encoded by ODQ69215.1 or ODQ70612.1 or ODQ72613.1. Included by getModelFromHomology
- (R)-mevalonate + UTP => (R)-5-phosphomevalonic acid + H+ + UDP in the cytoplasm. mevalonate kinase (UTP) (EC 2.7.1.36), encoded by ODQ69215.1 or ODQ70612.1 or ODQ72613.1. Included by getModelFromHomology
- 2 acetyl-CoA => acetoacetyl-CoA + CoA in the mitochondrion. acetyl-CoA C-acetyltransferase (EC 2.3.1.9), encoded by ODQ70042.1 or ODQ73140.1 or ODQ74452.1 or ODQ76795.1. Included by getModelFromHomology
- acetoacetyl-CoA + acetyl-CoA + H2O => 3-hydroxy-3-methylglutaryl-CoA + CoA + H+ in the mitochondrion. hydroxymethylglutaryl CoA synthase (EC 2.3.3.10), encoded by ODQ73086.1. Included by getModelFromHomology
- farnesyl diphosphate + isopentenyl diphosphate => diphosphate + geranylgeranyl diphosphate in the lipid particle. cis-prenyltransferase step 01 (EC 2.5.1.87), encoded by ODQ71134.1. Included by getModelFromHomology
- geranylgeranyl diphosphate + isopentenyl diphosphate => diphosphate + pentaprenyl diphosphate in the lipid particle. cis-prenyltransferase step 02 (EC 2.5.1.87), encoded by ODQ71134.1. Included by getModelFromHomology
- isopentenyl diphosphate + pentaprenyl diphosphate => diphosphate + hexaprenyl diphosphate in the lipid particle. cis-prenyltransferase step 03 (EC 2.5.1.87), encoded by ODQ71134.1. Included by getModelFromHomology
- hexaprenyl diphosphate + isopentenyl diphosphate => diphosphate + heptaprenyl diphosphate in the lipid particle. cis-prenyltransferase step 04 (EC 2.5.1.87), encoded by ODQ71134.1. Included by getModelFromHomology
- heptaprenyl diphosphate + isopentenyl diphosphate => diphosphate + octaprenyl diphosphate in the lipid particle. cis-prenyltransferase step 05 (EC 2.5.1.87), encoded by ODQ71134.1. Included by getModelFromHomology
- isopentenyl diphosphate + octaprenyl diphosphate => diphosphate + nonaprenyl diphosphate in the lipid particle. cis-prenyltransferase step 06 (EC 2.5.1.87), encoded by ODQ71134.1. Included by getModelFromHomology
- isopentenyl diphosphate + nonaprenyl diphosphate => decaprenyl diphosphate + diphosphate in the lipid particle. cis-prenyltransferase step 07 (EC 2.5.1.87), encoded by ODQ71134.1. Included by getModelFromHomology
- decaprenyl diphosphate + isopentenyl diphosphate => diphosphate + undecaprenyl diphosphate in the lipid particle. cis-prenyltransferase step 08 (EC 2.5.1.87), encoded by ODQ71134.1. Included by getModelFromHomology
- isopentenyl diphosphate + undecaprenyl diphosphate => diphosphate + dodecaprenyl diphosphate in the lipid particle. cis-prenyltransferase step 09 (EC 2.5.1.87), encoded by ODQ71134.1. Included by getModelFromHomology
- dodecaprenyl diphosphate + isopentenyl diphosphate => diphosphate + tridecaprenyl diphosphate in the lipid particle. cis-prenyltransferase step 10 (EC 2.5.1.87), encoded by ODQ71134.1. Included by getModelFromHomology
- isopentenyl diphosphate + tridecaprenyl diphosphate => diphosphate + tetradecaprenyl diphosphate in the lipid particle. cis-prenyltransferase step 11 (EC 2.5.1.87), encoded by ODQ71134.1. Included by getModelFromHomology
- isopentenyl diphosphate + tetradecaprenyl diphosphate => diphosphate + pentadecaprenyl diphosphate in the lipid particle. cis-prenyltransferase step 12 (EC 2.5.1.87), encoded by ODQ71134.1. Included by getModelFromHomology
- isopentenyl diphosphate + pentadecaprenyl diphosphate => diphosphate + hexadecaprenyl diphosphate in the lipid particle. cis-prenyltransferase step 13 (EC 2.5.1.87), encoded by ODQ71134.1. Included by getModelFromHomology
- hexadecaprenyl diphosphate + isopentenyl diphosphate <=> diphosphate + heptadecaprenyl diphosphate in the lipid particle. cis-prenyltransferase step 14 (EC 2.5.1.87), encoded by ODQ71134.1. Included by getModelFromHomology
- heptadecaprenyl diphosphate + isopentenyl diphosphate <=> diphosphate + octadecaprenyl diphosphate in the lipid particle. cis-prenyltransferase step 15 (EC 2.5.1.87), encoded by ODQ71134.1. Included by getModelFromHomology
- isopentenyl diphosphate + octadecaprenyl diphosphate => diphosphate + nonadecaprenyl diphosphate in the lipid particle. cis-prenyltransferase step 16 (EC 2.5.1.87), encoded by ODQ71134.1. Included by getModelFromHomology
- isopentenyl diphosphate + nonadecaprenyl diphosphate => diphosphate + icosaprenyl diphosphate in the lipid particle. cis-prenyltransferase step 17 (EC 2.5.1.87), encoded by ODQ71134.1. Included by getModelFromHomology
- icosaprenyl diphosphate + isopentenyl diphosphate => diphosphate + henicosaprenyl diphosphate in the lipid particle. cis-prenyltransferase step 18 (EC 2.5.1.87), encoded by ODQ71134.1. Included by getModelFromHomology
- henicosaprenyl diphosphate + isopentenyl diphosphate => diphosphate + docosaprenyl diphosphate in the lipid particle. cis-prenyltransferase step 19 (EC 2.5.1.87), encoded by ODQ71134.1. Included by getModelFromHomology
- isopentenyl diphosphate + pentaprenyl diphosphate => diphosphate + hexaprenyl diphosphate in the mitochondrion. trans-pentaprenyltranstransferase (EC 2.5.1.-), encoded by ODQ72491.1. Included by getModelFromHomology

Subsystem: Terpenoid backbone biosynthesis